trehalose biosynthesis IV in an organism or community that the file does not name
Subsystem of Oscillatoria-nigro-viridis (paromita98/RECONSTRUCTION-OF-GENOME-SCALE-METABOLIC-MODEL), a genome-scale metabolic model of an organism or community that the file does not name. It holds 3 reactions and 2 genes.

- Maltose <=> TRHL in the cytosol. Maltose alpha-D-glucosylmutase (EC 5.4.99.16), encoded by NC_019729_1_4663910_4662285 or NC_019729_1_6169339_6170940. KEGG R01557, R06218; MetaNetX MNXR101757.
- alpha-Maltose <=> TRHL in the cytosol. Maltose alpha-D-glucosylmutase (EC 5.4.99.16), encoded by NC_019729_1_4663910_4662285 or NC_019729_1_6169339_6170940.
- beta-Maltose <=> TRHL in the cytosol. Maltose alpha-D-glucosylmutase (EC 5.4.99.16), encoded by NC_019729_1_4663910_4662285 or NC_019729_1_6169339_6170940.

Genes: NC_019729_1_4663910_4662285, NC_019729_1_6169339_6170940